# Metabolic pathways - Sinorhizobium fredii USDA 257 (part 10 of 10)
KEGG pathway sfd01100
Organism: Sinorhizobium fredii USDA 257 (Prokaryotes > Bacteria > Alphaproteobacteria > Sinorhizobium)
Projected from a reference pathway through KEGG orthologs, so not all of it need apply to this organism.

Further reactions:
  (R)-Lactaldehyde <=> Methylglyoxal. (R)-Lactaldehyde + NAD+ <=> Methylglyoxal + NADH + H+ (R02527, EC 1.1.1.79). Catalysed by glyoxylate/hydroxypyruvate reductase: ghrA1, ghrA2.
  (R)-S-Lactoylglutathione <=> Methylglyoxal. (R)-S-Lactoylglutathione <=> Glutathione + Methylglyoxal (R02530, EC 4.4.1.5). Catalysed by lactoylglutathione lyase: gloA (USDA257_c36170).
  beta-D-Fructose 6-phosphate <=> alpha-D-Glucose 6-phosphate. alpha-D-Glucose 6-phosphate <=> beta-D-Fructose 6-phosphate (R02740, EC 5.3.1.9). Catalysed by glucose-6-phosphate isomerase: pgi.
  2-Deoxy-D-ribose 1-phosphate <=> 2-Deoxy-D-ribose 5-phosphate (R02749, EC 5.4.2.7). Catalysed by phosphopentomutase: deoB.
  2-Deoxy-D-ribose 5-phosphate <=> D-Glyceraldehyde 3-phosphate. 2-Deoxy-D-ribose 5-phosphate <=> D-Glyceraldehyde 3-phosphate + Acetaldehyde (R01066, EC 4.1.2.4). Catalysed by deoxyribose-phosphate aldolase: deoC (USDA257_c09990).
  2-Deoxy-D-ribose 5-phosphate <=> Deoxyribose. 2-Deoxy-D-ribose 5-phosphate + ADP <=> Deoxyribose + ATP (R02750, EC 2.7.1.15). Catalysed by ribokinase: rbsK1, rbsK2, rbsK3, USDA257_c24480.
  3-Oxoacyl-[acyl-carrier protein] <=> (3R)-3-Hydroxyacyl-[acyl-carrier protein]. (3R)-3-Hydroxyacyl-[acyl-carrier protein] + NADP+ <=> 3-Oxoacyl-[acyl-carrier protein] + NADPH + H+ (R02767, EC 1.1.1.100). Catalysed by 3-oxoacyl-[acyl-carrier protein] reductase: nodG, yvaG1, fabG3, bacC3, USDA257_c20310, fabG8, fabG10, fabG13.
  (3R)-3-Hydroxyacyl-[acyl-carrier protein] <=> trans-2,3-Dehydroacyl-[acyl-carrier protein]. (3R)-3-Hydroxyacyl-[acyl-carrier protein] <=> trans-2,3-Dehydroacyl-[acyl-carrier protein] + H2O (R10208, EC 4.2.1.59). Catalysed by 3-hydroxyacyl-[acyl-carrier protein] dehydratase / trans-2-decenoyl-[acyl-carrier protein] isomerase: fabA; 3-hydroxyacyl-[acyl-carrier-protein] dehydratase: fabZ, USDA257_c42200.
  UDP-N-acetylmuramoyl-L-alanine <=> UDP-N-acetylmuramoyl-L-alanyl-D-glutamate. ATP + UDP-N-acetylmuramoyl-L-alanine + D-Glutamate <=> ADP + Orthophosphate + UDP-N-acetylmuramoyl-L-alanyl-D-glutamate (R02783, EC 6.3.2.9). Catalysed by UDP-N-acetylmuramoylalanine--D-glutamate ligase: murD (USDA257_c45020).
  UDP-N-acetylmuramoyl-L-alanyl-gamma-D-glutamyl-L-lysine <=> UDPMurNAc(oyl-L-Ala-D-gamma-Glu-L-Lys-D-Ala-D-Ala). ATP + UDP-N-acetylmuramoyl-L-alanyl-gamma-D-glutamyl-L-lysine + D-Alanyl-D-alanine <=> ADP + Orthophosphate + UDPMurNAc(oyl-L-Ala-D-gamma-Glu-L-Lys-D-Ala-D-Ala) (R04573, EC 6.3.2.10). Catalysed by UDP-N-acetylmuramoyl-tripeptide--D-alanyl-D-alanine ligase: murF.
  UDPMurNAc(oyl-L-Ala-D-gamma-Glu-L-Lys-D-Ala-D-Ala) <=> MurAc(oyl-L-Ala-D-gamma-Glu-L-Lys-D-Ala-D-Ala)-diphospho-undecaprenol. UDPMurNAc(oyl-L-Ala-D-gamma-Glu-L-Lys-D-Ala-D-Ala) + di-trans,poly-cis-Undecaprenyl phosphate <=> UMP + MurAc(oyl-L-Ala-D-gamma-Glu-L-Lys-D-Ala-D-Ala)-diphospho-undecaprenol (R05629, EC 2.7.8.13). Catalysed by phospho-N-acetylmuramoyl-pentapeptide-transferase: mraY.
  MurAc(oyl-L-Ala-D-gamma-Glu-L-Lys-D-Ala-D-Ala)-diphospho-undecaprenol <=> Undecaprenyl-diphospho-N-acetylmuramoyl-(N-acetylglucosamine)-L-alanyl-gamma-D-glutamyl-L-lysyl-D-alanyl-D-alanine. MurAc(oyl-L-Ala-D-gamma-Glu-L-Lys-D-Ala-D-Ala)-diphospho-undecaprenol + UDP-N-acetyl-alpha-D-glucosamine <=> Undecaprenyl-diphospho-N-acetylmuramoyl-(N-acetylglucosamine)-L-alanyl-gamma-D-glutamyl-L-lysyl-D-alanyl-D-alanine + UDP (R05662, EC 2.4.1.227). Catalysed by UDP-N-acetylglucosamine--N-acetylmuramyl-(pentapeptide) pyrophosphoryl-undecaprenol N-acetylglucosamine transferase: murG.
  XTP <=> Xanthosine 5'-phosphate. XTP + H2O <=> Xanthosine 5'-phosphate + Diphosphate (R02720, EC 3.6.1.66). Catalysed by XTP/dITP diphosphohydrolase: USDA257_c00090.
  D-Sorbitol <=> L-Sorbose. D-Sorbitol + FAD <=> FADH2 + L-Sorbose (R02925, EC 1.1.99.21). Catalysed by D-sorbitol/glycerol dehydrogenase (acceptor) large subunit: polS.
  Pantetheine <=> Pantetheine 4'-phosphate. ATP + Pantetheine <=> ADP + Pantetheine 4'-phosphate (R02971, EC 2.7.1.33). Catalysed by type I pantothenate kinase: coaA.
  UDP-N-acetylmuramoyl-L-alanine <=> UDP-N-acetylmuramate. ATP + UDP-N-acetylmuramate + L-Alanine <=> ADP + Orthophosphate + UDP-N-acetylmuramoyl-L-alanine (R03193, EC 6.3.2.8). Catalysed by UDP-N-acetylmuramate--alanine ligase: murC (USDA257_c44990).
  O-Acetyl-L-homoserine <=> L-Cystathionine. O-Acetyl-L-homoserine + L-Cysteine <=> L-Cystathionine + Acetate (R03217, EC 2.5.1.48). Catalysed by cystathionine gamma-synthase: metB.
  4-Trimethylammoniobutanal <=> 4-Trimethylammoniobutanoate. 4-Trimethylammoniobutanal + NAD+ + H2O <=> 4-Trimethylammoniobutanoate + NADH + H+ (R03283, EC 1.2.1.3). Catalysed by aldehyde dehydrogenase (NAD+): dhaS1, USDA257_c20490, dhaS4, USDA257_c49670.
  2-Carboxy-2,5-dihydro-5-oxofuran-2-acetate <=> 3-Carboxy-cis,cis-muconate (R03307, EC 5.5.1.2). Catalysed by 3-carboxy-cis,cis-muconate cycloisomerase: pcaB (USDA257_c15880).
  3-Carboxy-cis,cis-muconate <=> 3,4-Dihydroxybenzoate. 3,4-Dihydroxybenzoate + Oxygen <=> 3-Carboxy-cis,cis-muconate (R01631, EC 1.13.11.3). Catalysed by protocatechuate 3,4-dioxygenase, beta subunit: pcaH (USDA257_c15890).
  L-Hydroxylysine <=> 5-Phosphooxy-L-lysine. GTP + L-Hydroxylysine <=> GDP + 5-Phosphooxy-L-lysine (R03378, EC 2.7.1.81). Catalysed by hydroxylysine kinase: USDA257_c02260.
  2-Carboxy-2,5-dihydro-5-oxofuran-2-acetate <=> 2-Oxo-2,3-dihydrofuran-5-acetate. 2-Carboxy-2,5-dihydro-5-oxofuran-2-acetate <=> 2-Oxo-2,3-dihydrofuran-5-acetate + CO2 (R03470, EC 4.1.1.44). Catalysed by 4-carboxymuconolactone decarboxylase: pcaC (USDA257_c15900).
  2',3'-Cyclic AMP <=> 3'-AMP. 2',3'-Cyclic AMP + H2O <=> 3'-AMP (R03537, EC 3.1.4.16). Catalysed by 2',3'-cyclic-nucleotide 2'-phosphodiesterase / 3'-nucleotidase: yfkN1 (USDA257_c37050); 2',3'-cyclic-nucleotide 2'-phosphodiesterase: ymdB (USDA257_c52200).
  3'-AMP <=> Adenosine. 3'-AMP + H2O <=> Adenosine + Orthophosphate (R01562, EC 3.1.3.6). Catalysed by 2',3'-cyclic-nucleotide 2'-phosphodiesterase / 3'-nucleotidase: yfkN1; 5'/3'-nucleotidase: surE.
  2',3'-Cyclic UMP <=> 3'-UMP. 2',3'-Cyclic UMP + H2O <=> 3'-UMP (R03538, EC 3.1.4.16). Catalysed by 2',3'-cyclic-nucleotide 2'-phosphodiesterase / 3'-nucleotidase: yfkN1; 2',3'-cyclic-nucleotide 2'-phosphodiesterase: ymdB.
  3'-UMP <=> Uridine. 3'-UMP + H2O <=> Uridine + Orthophosphate (R01877, EC 3.1.3.6). Catalysed by 2',3'-cyclic-nucleotide 2'-phosphodiesterase / 3'-nucleotidase: yfkN1; 5'/3'-nucleotidase: surE.
  Carbamate <=> Carbamoyl phosphate. ATP + Carbamate <=> ADP + Carbamoyl phosphate (R01395, EC 6.3.5.5). Catalysed by carbamoyl-phosphate synthase large subunit: USDA257_c31940, carB; carbamoyl-phosphate synthase small subunit: carA.
  L-Selenocysteine <=> L-Alanine + Hydrogen selenide. L-Selenocysteine + Reduced acceptor <=> Hydrogen selenide + L-Alanine + Acceptor (R03599, EC 4.4.1.16). Catalysed by cysteine desulfurase / selenocysteine lyase: csd1 (USDA257_c10240), csd2 (USDA257_c38040).
  2-Dehydro-3-deoxy-L-fuconate <=> L-Fuconate. L-Fuconate <=> 2-Dehydro-3-deoxy-L-fuconate + H2O (R03688, EC 4.2.1.68). Catalysed by L-fuconate dehydratase: USDA257_c16320.
  Phylloquinone <=> Phylloquinol. Phylloquinone + NADH + H+ <=> Phylloquinol + NAD+ (R03816, EC 1.6.5.2). Catalysed by NAD(P)H dehydrogenase (quinone): qorB.
  Glutaminyl-tRNA <=> L-Glutamyl-tRNA(Gln). Glutaminyl-tRNA + L-Glutamate + Orthophosphate + ADP <=> L-Glutamyl-tRNA(Gln) + L-Glutamine + ATP + H2O (R03905, EC 6.3.5.7). Catalysed by aspartyl-tRNA(Asn)/glutamyl-tRNA(Gln) amidotransferase subunit A: gatA2 (USDA257_c33480), gatA3 (USDA257_c56070), USDA257_c60330; aspartyl-tRNA(Asn)/glutamyl-tRNA(Gln) amidotransferase subunit B: gatB (USDA257_c33510); aspartyl-tRNA(Asn)/glutamyl-tRNA(Gln) amidotransferase subunit C: gatC (USDA257_c33470).
  2',3'-Cyclic CMP <=> 3'-CMP. 2',3'-Cyclic CMP + H2O <=> 3'-CMP (R03929, EC 3.1.4.16). Catalysed by 2',3'-cyclic-nucleotide 2'-phosphodiesterase / 3'-nucleotidase: yfkN1; 2',3'-cyclic-nucleotide 2'-phosphodiesterase: ymdB.
  3'-CMP <=> Cytidine. 3'-CMP + H2O <=> Cytidine + Orthophosphate (R02370, EC 3.1.3.6). Catalysed by 2',3'-cyclic-nucleotide 2'-phosphodiesterase / 3'-nucleotidase: yfkN1; 5'/3'-nucleotidase: surE.
  2-Hydroxyglutarate <=> 2-Hydroxyglutaryl-CoA. Acetyl-CoA + 2-Hydroxyglutarate <=> Acetate + 2-Hydroxyglutaryl-CoA (R04000, EC 2.8.3.12). Catalysed by glutaconate CoA-transferase, subunit A: catI (USDA257_c16070); glutaconate CoA-transferase, subunit B: catJ (USDA257_c16080).
  3-Hydroxyisovaleryl-CoA <=> 3-Methylcrotonyl-CoA. 3-Hydroxyisovaleryl-CoA <=> 3-Methylcrotonyl-CoA + H2O (R04137, EC 4.2.1.17). Catalysed by enoyl-CoA hydratase: fadB2; 3-hydroxyacyl-CoA dehydrogenase / enoyl-CoA hydratase / 3-hydroxybutyryl-CoA epimerase: fadJ.
  Globoside <=> alpha-D-Galactosyl-(1->4)-beta-D-galactosyl-(1->4)-beta-D-glucosyl-(1<->1)-ceramide. alpha-D-Galactosyl-(1->4)-beta-D-galactosyl-(1->4)-beta-D-glucosyl-(1<->1)-ceramide + N-Acetyl-D-galactosamine <=> Globoside + H2O (R04184, EC 3.2.1.52). Catalysed by hexosaminidase: USDA257_c10340.
  alpha-D-Galactosyl-(1->4)-beta-D-galactosyl-(1->4)-beta-D-glucosyl-(1<->1)-ceramide <=> Lactosylceramide. alpha-D-Galactosyl-(1->4)-beta-D-galactosyl-(1->4)-beta-D-glucosyl-(1<->1)-ceramide + H2O <=> D-Galactose + Lactosylceramide (R03618, EC 3.2.1.22). Catalysed by alpha-galactosidase: melA2, melA3.
  (2S,3S)-3-Hydroxy-2-methylbutanoyl-CoA <=> 2-Methylacetoacetyl-CoA. (2S,3S)-3-Hydroxy-2-methylbutanoyl-CoA + NAD+ <=> 2-Methylacetoacetyl-CoA + NADH + H+ (R04203, EC 1.1.1.35). Catalysed by 3-hydroxyacyl-CoA dehydrogenase / enoyl-CoA hydratase / 3-hydroxybutyryl-CoA epimerase: fadJ.
  (2S,3S)-3-Hydroxy-2-methylbutanoyl-CoA <=> 2-Methylbut-2-enoyl-CoA. (2S,3S)-3-Hydroxy-2-methylbutanoyl-CoA <=> 2-Methylbut-2-enoyl-CoA + H2O (R04204, EC 4.2.1.17). Catalysed by enoyl-CoA hydratase: fadB2; 3-hydroxyacyl-CoA dehydrogenase / enoyl-CoA hydratase / 3-hydroxybutyryl-CoA epimerase: fadJ.
  2-Methylbut-2-enoyl-CoA <=> (S)-2-Methylbutanoyl-CoA. (S)-2-Methylbutanoyl-CoA + Acceptor <=> 2-Methylbut-2-enoyl-CoA + Reduced acceptor (R03172, EC 1.3.8.7). Catalysed by acyl-CoA dehydrogenase: yngJ.
  N-Acetyl-D-galactosaminyl-(N-acetylneuraminyl)-D-galactosyl-D-glucosylceramide <=> GM3. N-Acetyl-D-galactosaminyl-(N-acetylneuraminyl)-D-galactosyl-D-glucosylceramide + H2O <=> GM3 + N-Acetyl-D-galactosamine (R04586, EC 3.2.1.52). Catalysed by hexosaminidase: USDA257_c10340.
  Phenylpropanoate <=> cis-3-(Carboxy-ethyl)-3,5-cyclo-hexadiene-1,2-diol. Phenylpropanoate + Oxygen + NADH + H+ <=> cis-3-(Carboxy-ethyl)-3,5-cyclo-hexadiene-1,2-diol + NAD+ (R06782, EC 1.14.12.19). Catalysed by 3-phenylpropionate/trans-cinnamate dioxygenase ferredoxin reductase component: thcD1, USDA257_c12530, thcD2; 3-phenylpropionate/trans-cinnamate dioxygenase ferredoxin component: USDA257_c12540.
  5-Hydroxyindoleacetaldehyde <=> 5-Hydroxyindoleacetate. 5-Hydroxyindoleacetaldehyde + NAD+ + H2O <=> 5-Hydroxyindoleacetate + H+ + NADH (R04903, EC 1.2.1.3). Catalysed by aldehyde dehydrogenase (NAD+): dhaS1, USDA257_c20490, dhaS4, USDA257_c49670.
  L-Selenocysteine <=> L-Selenocystathionine. O-Phosphorylhomoserine + L-Selenocysteine <=> L-Selenocystathionine + Orthophosphate (R04944, EC 2.5.1.48). Catalysed by cystathionine gamma-synthase: metB.
  L-Selenocystathionine <=> Selenohomocysteine. L-Selenocystathionine + H2O <=> Selenohomocysteine + Ammonia + Pyruvate (R04941, EC 4.4.1.13). Catalysed by cysteine-S-conjugate beta-lyase: metC.
  Selenohomocysteine <=> L-Selenomethionine. Selenohomocysteine + 5-Methyltetrahydropteroyltri-L-glutamate <=> L-Selenomethionine + Tetrahydropteroyltri-L-glutamate (R09365, EC 2.1.1.13). Catalysed by 5-methyltetrahydrofolate--homocysteine methyltransferase: metH1, metH2, metH3.
  L-Selenomethionine <=> Methaneselenol. L-Selenomethionine + H2O <=> Methaneselenol + Ammonia + 2-Oxobutanoate (R04770, EC 4.4.1.11). Catalysed by methionine-gamma-lyase: mdeA1, mdeA4.
  L-Selenomethionine <=> Selenomethionyl-tRNA(Met). ATP + L-Selenomethionine + tRNA(Met) <=> AMP + Diphosphate + Selenomethionyl-tRNA(Met) (R04773, EC 6.1.1.10). Catalysed by methionyl-tRNA synthetase: metG (USDA257_c40380).
  L-Selenocysteine <=> L-Selenocystathionine. O-Succinyl-L-homoserine + L-Selenocysteine <=> L-Selenocystathionine + Succinate (R04946, EC 2.5.1.48). Catalysed by cystathionine gamma-synthase: metB.
  GA2 <=> Lactosylceramide. GA2 + H2O <=> Lactosylceramide + N-Acetyl-D-galactosamine (R03492, EC 3.2.1.52). Catalysed by hexosaminidase: USDA257_c10340.
  2',3'-Cyclic GMP <=> Guanosine 3'-phosphate. 2',3'-Cyclic GMP + H2O <=> Guanosine 3'-phosphate (R05135, EC 3.1.4.16). Catalysed by 2',3'-cyclic-nucleotide 2'-phosphodiesterase / 3'-nucleotidase: yfkN1; 2',3'-cyclic-nucleotide 2'-phosphodiesterase: ymdB.
  Guanosine 3'-phosphate <=> Guanosine. Guanosine 3'-phosphate + H2O <=> Guanosine + Orthophosphate (R02148, EC 3.1.3.6). Catalysed by 2',3'-cyclic-nucleotide 2'-phosphodiesterase / 3'-nucleotidase: yfkN1; 5'/3'-nucleotidase: surE.
  Ethanol <=> Acetaldehyde. Ethanol + 2 Ferricytochrome c <=> 2 Ferrocytochrome c + Acetaldehyde + 2 H+ (R05198, EC 1.1.2.8). Catalysed by alcohol dehydrogenase (cytochrome c): exaA (USDA257_c26010).
  trans-3-Chloroacrylic acid <=> trans-3-Chloroallyl aldehyde. trans-3-Chloroallyl aldehyde + H2O <=> trans-3-Chloroacrylic acid + 2 H+ (R05237, EC 1.2.1.3). Catalysed by aldehyde dehydrogenase (NAD+): dhaS1, USDA257_c20490, dhaS4, USDA257_c49670.
  trans-3-Chloroallyl aldehyde <=> trans-3-Chloro-2-propene-1-ol. trans-3-Chloro-2-propene-1-ol + NAD+ <=> trans-3-Chloroallyl aldehyde + NADH + H+ (R05233, EC 1.1.1.1). Catalysed by alcohol dehydrogenase: adhT, USDA257_c42170; S-(hydroxymethyl)glutathione dehydrogenase / alcohol dehydrogenase: adhI1, adhI2, adhI3; alcohol dehydrogenase, propanol-preferring: adhT, adhA.
  cis-3-Chloroacrylic acid <=> cis-3-Chloroallyl aldehyde. cis-3-Chloroallyl aldehyde + H2O <=> cis-3-Chloroacrylic acid + 2 H+ (R05238, EC 1.2.1.3). Catalysed by aldehyde dehydrogenase (NAD+): dhaS1, USDA257_c20490, dhaS4, USDA257_c49670.
  cis-3-Chloroallyl aldehyde <=> cis-3-Chloro-2-propene-1-ol. cis-3-Chloro-2-propene-1-ol + NAD+ <=> cis-3-Chloroallyl aldehyde + NADH + H+ (R05234, EC 1.1.1.1). Catalysed by alcohol dehydrogenase: adhT, USDA257_c42170; S-(hydroxymethyl)glutathione dehydrogenase / alcohol dehydrogenase: adhI1, adhI2, adhI3; alcohol dehydrogenase, propanol-preferring: adhT, adhA.
  Chloroacetic acid <=> Chloroacetaldehyde. Chloroacetaldehyde + NAD+ + H2O <=> Chloroacetic acid + NADH + H+ (R05286, EC 1.2.1.3). Catalysed by aldehyde dehydrogenase (NAD+): dhaS1, USDA257_c20490, dhaS4, USDA257_c49670.
  Chloroacetaldehyde <=> 2-Chloroethanol. 2-Chloroethanol + 2 Ferricytochrome c <=> Chloroacetaldehyde + 2 Ferrocytochrome c + 2 H+ (R05285, EC 1.1.2.8). Catalysed by alcohol dehydrogenase (cytochrome c): exaA.
  Chloroacetic acid <=> Glycolate. Chloroacetic acid + H2O <=> Glycolate + Hydrochloric acid (R05287, EC 3.8.1.2). Catalysed by 2-haloacid dehalogenase: USDA257_c02270, USDA257_c02280, USDA257_c06530, USDA257_c06960, USDA257_c25310, iVa (USDA257_c29920).
  cis-2-Chloro-4-carboxymethylenebut-2-en-1,4-olide <=> 2-Chloromaleylacetate. cis-2-Chloro-4-carboxymethylenebut-2-en-1,4-olide + H2O <=> 2-Chloromaleylacetate (R05511, EC 3.1.1.45). Catalysed by carboxymethylenebutenolidase: yghX.
  4-Chlorocatechol <=> 5-Chloro-2-hydroxymuconic semialdehyde. 4-Chlorocatechol + Oxygen <=> 5-Chloro-2-hydroxymuconic semialdehyde (R05406, EC 1.13.11.2). Catalysed by catechol 2,3-dioxygenase: catE.
  Biuret <=> Urea-1-carboxylate. Biuret + H2O <=> Urea-1-carboxylate + Ammonia (R05563, EC 3.5.1.84). Catalysed by biuret amidohydrolase: rutB (USDA257_c27430).
  Cobalt-precorrin 3 <=> Cobalt-precorrin 4. Cobalt-precorrin 3 + S-Adenosyl-L-methionine <=> Cobalt-precorrin 4 + S-Adenosyl-L-homocysteine (R05809, EC 2.1.1.131). Catalysed by precorrin-3B C17-methyltransferase / cobalt-factor III methyltransferase: cobJ.
  L-Allothreonine <=> Glycine. L-Allothreonine <=> Glycine + Acetaldehyde (R06171, EC 4.1.2.48). Catalysed by threonine aldolase: ltaE.
  (R,R)-Tartaric acid <=> 2-Hydroxy-3-oxosuccinate. (R,R)-Tartaric acid + NAD+ <=> 2-Hydroxy-3-oxosuccinate + NADH + H+ (R06180, EC 1.1.1.93). Catalysed by tartrate dehydrogenase/decarboxylase / D-malate dehydrogenase: ttuC, ycsA.
  2-Fluorobenzoate <=> 2-Fluorocyclohexadiene-cis,cis-1,2-diol-1-carboxylate. 2-Fluorobenzoate + NADH + H+ + Oxygen <=> 2-Fluorocyclohexadiene-cis,cis-1,2-diol-1-carboxylate + NAD+ (R08100, EC 1.14.12.10). Catalysed by benzoate/toluate 1,2-dioxygenase subunit alpha: cbdA; benzoate/toluate 1,2-dioxygenase subunit beta: xylY; benzoate/toluate 1,2-dioxygenase reductase component: benC.
  3-Fluorobenzoate <=> 5-Fluorocyclohexadiene-cis,cis-1,2-diol-1-carboxylate. 3-Fluorobenzoate + NADH + H+ + Oxygen <=> 5-Fluorocyclohexadiene-cis,cis-1,2-diol-1-carboxylate + NAD+ (R08109, EC 1.14.12.10). Catalysed by benzoate/toluate 1,2-dioxygenase subunit alpha: cbdA; benzoate/toluate 1,2-dioxygenase subunit beta: xylY; benzoate/toluate 1,2-dioxygenase reductase component: benC.
  5-Fluorocyclohexadiene-cis,cis-1,2-diol-1-carboxylate <=> 4-Fluorocatechol. 5-Fluorocyclohexadiene-cis,cis-1,2-diol-1-carboxylate + NAD+ <=> 4-Fluorocatechol + NADH + CO2 + H+ (R08112, EC 1.3.1.25). Catalysed by dihydroxycyclohexadiene carboxylate dehydrogenase: benD.
  4-Fluorocatechol <=> 3-Fluoro-cis,cis-muconate. 4-Fluorocatechol + Oxygen <=> 3-Fluoro-cis,cis-muconate (R08115, EC 1.13.11.1). Catalysed by catechol 1,2-dioxygenase: catA, chqB.
  3-Fluoro-cis,cis-muconate <=> 4-Fluoromuconolactone (R08116, EC 5.5.1.1). Catalysed by muconate cycloisomerase: catB.
  4-Fluoromuconolactone <=> 2-Maleylacetate. 4-Fluoromuconolactone + H2O <=> 2-Maleylacetate + Hydrofluoric acid (R08121, EC 3.1.1.45). Catalysed by carboxymethylenebutenolidase: yghX.
  4-Fluorobenzoate <=> 4-Fluorocyclohexadiene-cis,cis-1,2-diol-1-carboxylate. 4-Fluorobenzoate + NADH + H+ + Oxygen <=> 4-Fluorocyclohexadiene-cis,cis-1,2-diol-1-carboxylate + NAD+ (R08110, EC 1.14.12.10). Catalysed by benzoate/toluate 1,2-dioxygenase subunit alpha: cbdA; benzoate/toluate 1,2-dioxygenase subunit beta: xylY; benzoate/toluate 1,2-dioxygenase reductase component: benC.
  4-Fluorocyclohexadiene-cis,cis-1,2-diol-1-carboxylate <=> 4-Fluorocatechol. 4-Fluorocyclohexadiene-cis,cis-1,2-diol-1-carboxylate + NAD+ <=> 4-Fluorocatechol + NADH + CO2 + H+ (R08113, EC 1.3.1.25). Catalysed by dihydroxycyclohexadiene carboxylate dehydrogenase: benD.
  FADH2 <=> FAD. FADH2 + NAD+ <=> FAD + NADH + H+ (R09748, EC 1.5.1.36). Catalysed by flavin-dependent trigonelline monooxygenase, reductase component: ntaB.
  1D-chiro-Inositol <=> 1-Keto-D-chiro-inositol. 1D-chiro-Inositol + NAD+ <=> 1-Keto-D-chiro-inositol + NADH + H+ (R09951, EC 1.1.1.369). Catalysed by myo-inositol 2-dehydrogenase / D-chiro-inositol 1-dehydrogenase: iolG21, iolG22, iolG, yrbE, idhA.
  1-Keto-D-chiro-inositol <=> 2,4,6/3,5-Pentahydroxycyclohexanone (R09952, EC 5.3.99.11). Catalysed by 2-keto-myo-inositol isomerase: USDA257_c15220, USDA257_c25740.
  Linamarin <=> Acetone cyanohydrin. Linamarin + H2O <=> Acetone cyanohydrin + beta-D-Glucose (R10040, EC 3.2.1.21). Catalysed by beta-glucosidase: abg.
  2-Dehydro-3-deoxy-L-fuconate <=> 2,4-Diketo-3-deoxy-L-fuconate. 2-Dehydro-3-deoxy-L-fuconate + NAD+ <=> 2,4-Diketo-3-deoxy-L-fuconate + NADH + H+ (R10690, EC 1.1.1.434). Catalysed by 2-dehydro-3-deoxy-L-fuconate 4-dehydrogenase: fabG12 (USDA257_c54040).
  (S)-2-Aminobutanoate <=> 2-Oxobutanoate. (S)-2-Aminobutanoate + 2-Oxoglutarate <=> 2-Oxobutanoate + L-Glutamate (R10991, EC 2.6.1.42). Catalysed by branched-chain amino acid aminotransferase: ilvE1, ilvE3.
  (S)-2-Aminobutanoate <=> gamma-L-Glutamyl-L-2-aminobutyrate. ATP + L-Glutamate + (S)-2-Aminobutanoate <=> ADP + Orthophosphate + gamma-L-Glutamyl-L-2-aminobutyrate (R10993, EC 6.3.2.2). Catalysed by glutamate---cysteine ligase: gshA.
  gamma-L-Glutamyl-L-2-aminobutyrate <=> Ophthalmate. ATP + gamma-L-Glutamyl-L-2-aminobutyrate + Glycine <=> ADP + Orthophosphate + Ophthalmate (R10994, EC 6.3.2.3). Catalysed by glutathione synthase: gshB1, gshB2.
  H. pylori KDO2-lipid IVA <=> Stearoyl-KDO2-lipid IVA. Octadecanoyl-[acyl-carrier protein] + H. pylori KDO2-lipid IVA <=> Stearoyl-KDO2-lipid IVA + Acyl-carrier protein (R12193, EC 2.3.1.-). Catalysed by Kdo2-lipid IVA lauroyltransferase/acyltransferase: USDA257_c42160.
  Acyl-[acyl-carrier protein] <=> Acyl phosphate. Acyl-[acyl-carrier protein] + Orthophosphate <=> Acyl phosphate + Acyl-carrier protein (R12240, EC 2.3.1.274). Catalysed by phosphate acyltransferase: plsX (USDA257_c09460).
  Daidzin <=> Daidzein. Daidzin + H2O <=> Daidzein + beta-D-Glucose (R13051, EC 3.2.1.21). Catalysed by beta-glucosidase: abg.
  Triuret <=> 1-Carboxybiuret. Triuret + H2O <=> 1-Carboxybiuret + Ammonia (R13636, EC 3.5.2.-). Catalysed by triuret hydrolase: rutB.
  Acyl-[acyl-carrier protein] + Malonyl-[acyl-carrier protein] <=> 3-Oxoacyl-[acyl-carrier protein] + CO2 + Acyl-carrier protein (R02768, EC 2.3.1.179, 2.3.1.41). Catalysed by 3-oxoacyl-[acyl-carrier-protein] synthase I: USDA257_c28490, fabB; 3-oxoacyl-[acyl-carrier-protein] synthase II: fabF1, fabF2, fabF3, USDA257_c42190.

Other genes on the map:
  fixN1 (USDA257_c38760): cytochrome c oxidase subunit 1 [K00404; EC 7.1.1.9]
  fixN2 (USDA257_c56590): cytochrome c oxidase subunit 1 [K00404; EC 7.1.1.9]
  fixO2 (USDA257_c38770): cytochrome-c oxidase FixO2 [K00405]
  fixP (USDA257_c38790): Cbb3-type cytochrome c oxidase subunit FixP [K00406]
  USDA257_c38780: hypothetical protein [K00407]
  petA1 (USDA257_c27180): ubiquinol-cytochrome c reductase iron-sulfur subunit PetA [K00411; EC 7.1.1.8]
  petA2 (USDA257_c40950): ubiquinol-cytochrome c reductase iron-sulfur subunit PetA [K00411; EC 7.1.1.8]
  petB (USDA257_c40940): cytochrome b [K00412]
  fbcH (USDA257_c40930): cytochrome b/c1 [K00413]
  atpB (USDA257_c05460): ATP synthase subunit a [K02108]
  atpG1 (USDA257_c05480): ATP synthase subunit b/b' [K02109]
  atpF (USDA257_c05490): ATP synthase subunit b [K02109]
  USDA257_c05470: ATP synthase, subunit C [K02110]
  atpA (USDA257_c55620): ATP synthase subunit alpha [K02111; EC 7.1.2.2, 7.2.2.1]
  atpD (USDA257_c55600): ATP synthase subunit beta [K02112; EC 7.1.2.2, 7.2.2.1]
  atpH (USDA257_c55630): ATP synthase subunit delta [K02113]
  atpC (USDA257_c55590): ATP synthase epsilon chain [K02114]
  atpG2 (USDA257_c55610): ATP synthase gamma chain [K02115]
  ctaG (USDA257_c06250): cytochrome c oxidase assembly protein CtaG [K02258]
  ctaD1 (USDA257_c06220): cytochrome c oxidase subunit 1 [K02274; EC 7.1.1.9]
  coxN (USDA257_c49780): alternative cytochrome c oxidase subunit 1 [K02274; EC 7.1.1.9]
  ctaC1 (USDA257_c06210): cytochrome c oxidase subunit 2 [K02275; EC 7.1.1.9]
  coxM (USDA257_c49770): alternative cytochrome c oxidase subunit 2 [K02275; EC 7.1.1.9]
  ctaC2 (USDA257_c51550): cytochrome c oxidase subunit 2 [K02275; EC 7.1.1.9]
  ctaE (USDA257_c06260): cytochrome c oxidase subunit 3 [K02276; EC 7.1.1.9]
  coxO (USDA257_c49790): cytochrome c oxidase, subunit III [K02276; EC 7.1.1.9]
  coxP (USDA257_c49800): cytochrome c oxidase, subunit III [K02276; EC 7.1.1.9]
  USDA257_c49810: cytochrome c oxidase, subunit IV [K02277; EC 7.1.1.9]
  cyoC (USDA257_c14300): cytochrome o ubiquinol oxidase subunit 3 [K02299]
  cyoD (USDA257_c14310): cytochrome o ubiquinol oxidase protein CyoD [K02300]
  USDA257_c01030: putative RbsD/FucU transport protein [K02431; EC 5.1.3.29]
  USDA257_c10010: fucose dissimilation pathway protein [K02431; EC 5.1.3.29]
  penA (USDA257_c45060): penicillin-binding protein 2 [K03587; EC 3.4.16.4]
  mtgA (USDA257_c57090): monofunctional biosynthetic peptidoglycan transglycosylase MtgA [K03814; EC 2.4.99.28]
  yumB (USDA257_c23490): NADH dehydrogenase-like protein YumB [K03885; EC 1.6.5.9]
  USDA257_c37240: NADH dehydrogenase-like protein [K03885; EC 1.6.5.9]
  USDA257_c43970: NADH dehydrogenase-like protein [K03885; EC 1.6.5.9]
  pbpG1 (USDA257_c01960): penicillin-binding protein 2D [K05366; EC 2.4.99.28, 3.4.16.4]
  pbpF (USDA257_c07420): penicillin-binding protein 1F [K05366; EC 2.4.99.28, 3.4.16.4]
  mrcA (USDA257_c33640): penicillin-binding protein 1A [K05366; EC 2.4.99.28, 3.4.16.4]
  pbpG2 (USDA257_c60090): penicillin-binding protein 2D [K05366; EC 2.4.99.28, 3.4.16.4]
  pbpC (USDA257_c09900): penicillin-binding protein 1C [K05367; EC 2.4.99.28]
  dacC1 (USDA257_c06080): D-alanyl-D-alanine carboxypeptidase DacC [K07258; EC 3.4.16.4]
  dacA (USDA257_c34460): D-alanyl-D-alanine carboxypeptidase DacA [K07258; EC 3.4.16.4]
  dacD (USDA257_c40420): D-alanyl-D-alanine carboxypeptidase DacD [K07258; EC 3.4.16.4]
  cycA (USDA257_c30940): cytochrome c2 [K08738]
  USDA257_c49760: cytochrome c2 [K08738]
  cycM (USDA257_c60480): cytochrome c [K08738]
  ctaD2 (USDA257_c51560): cytochrome c oxidase subunit 1 [K15408; EC 7.1.1.9]
  USDA257_c56580: cytochrome C oxidase mono-heme subunit/FixO [K15862; EC 7.1.1.9]
  USDA257_c38360: hypothetical protein [K24843]

Modules complete in this genome:
  Valine/isoleucine biosynthesis, pyruvate => valine / 2-oxobutanoate => isoleucine (M00019)
  Serine biosynthesis, glycerate-3P => serine (M00020)
  Cysteine biosynthesis, serine => cysteine (M00021)
  Shikimate pathway, phosphoenolpyruvate + erythrose-4P => chorismate (M00022)
  Tryptophan biosynthesis, chorismate => tryptophan (M00023)
  Phenylalanine biosynthesis, chorismate => phenylpyruvate => phenylalanine (M00024)
  Tetrahydrofolate biosynthesis, GTP => THF (M00126)
  Ornithine biosynthesis, glutamate => ornithine (M00028)
  Methionine degradation (M00035)
  Pyrimidine degradation, uracil => beta-alanine, thymine => 3-aminoisobutanoate (M00046)
  De novo purine biosynthesis, PRPP + glutamine => IMP (M00048)
  Adenine ribonucleotide biosynthesis, IMP => ADP,ATP (M00049)
  Guanine ribonucleotide biosynthesis, IMP => GDP,GTP (M00050)
  Pyrimidine ribonucleotide biosynthesis, UMP => UDP/UTP,CDP/CTP (M00052)
  Cytochrome c oxidase, cbb3-type (M00156)
  Polyamine biosynthesis, arginine => ornithine => putrescine (M00134)
  Leucine degradation, leucine => acetoacetate + acetyl-CoA (M00036)
  Tyrosine biosynthesis, chorismate => arogenate => tyrosine (M00040)
  beta-Oxidation, acyl-CoA synthesis (M00086)
  C1-unit interconversion, prokaryotes (M00140)
  Tyrosine degradation, tyrosine => homogentisate (M00044)
  Histidine degradation, histidine => N-formiminoglutamate => glutamate (M00045)
  NADH:quinone oxidoreductase, prokaryotes (M00144)
  Succinate dehydrogenase, prokaryotes (M00149)
  Citrate cycle, first carbon oxidation, oxaloacetate => 2-oxoglutarate (M00010)
  Citrate cycle, second carbon oxidation, 2-oxoglutarate => oxaloacetate (M00011)
  Glyoxylate cycle (M00012)
  Glycolysis, core module involving three-carbon compounds (M00002)
  Gluconeogenesis, oxaloacetate => fructose-6P (M00003)
  Pentose phosphate pathway (Pentose phosphate cycle) (M00004)
  PRPP biosynthesis, ribose-5P => PRPP (M00005)
  Pentose phosphate pathway, oxidative phase, glucose-6P => ribulose-5P (M00006)
  NAD biosynthesis, aspartate => quinolinate => NAD (M00115)
  Glutathione biosynthesis, glutamate => glutathione (M00118)
  Pentose phosphate pathway, non-oxidative phase, fructose-6P => ribose-5P (M00007)
  Entner-Doudoroff pathway, glucose-6P => glyceraldehyde-3P + pyruvate (M00008)
  Citrate cycle (TCA cycle, Krebs cycle) (M00009)
  Proline biosynthesis, glutamate => proline (M00015)
  Lysine biosynthesis, succinyl-DAP pathway, aspartate => lysine (M00016)
  Methionine biosynthesis, aspartate => homoserine => methionine (M00017)
  Threonine biosynthesis, aspartate => homoserine => threonine (M00018)
  Coenzyme A biosynthesis, pantothenate => CoA (M00120)
  Biotin biosynthesis, pimeloyl-ACP/CoA => biotin (M00123)
  Propanoyl-CoA metabolism, propanoyl-CoA => succinyl-CoA (M00741)
  Denitrification, nitrate => nitrogen (M00529)
  Cytochrome bc1 complex respiratory unit (M00151)
  Cytochrome c oxidase, prokaryotes (M00155)
  UDP-Glc biosynthesis, Glc => UDP-Glc (M00549)
  Galactonate degradation, De Ley-Doudoroff pathway, galactonate => glycerate-3P (M00552)
  Betaine biosynthesis, choline => betaine (M00555)
  Glycine cleavage system (M00621)
  Cytochrome o ubiquinol oxidase (M00417)
  Assimilatory nitrate reduction, nitrate => ammonia (M00531)
  Benzoate degradation, benzoate => catechol / methylbenzoate => methylcatechol (M00551)
  Trehalose biosynthesis, D-glucose-1P => trehalose (M00565)
  Catechol ortho-cleavage, catechol => 3-oxoadipate (M00568)
  Isoleucine biosynthesis, threonine => 2-oxobutanoate => isoleucine (M00570)
  F-type ATPase, prokaryotes and chloroplasts (M00157)
  Phosphate acetyltransferase-acetate kinase pathway, acetyl-CoA => acetate (M00579)
  Leucine biosynthesis, 2-oxoisovalerate => 2-oxoisocaproate (M00432)
  Fatty acid biosynthesis, initiation (M00082)
  Fatty acid biosynthesis, elongation (M00083)
  Pyruvate oxidation, pyruvate => acetyl-CoA (M00307)
  Phosphatidylcholine (PC) biosynthesis, PE => PC (M00091)
  Phosphatidylethanolamine (PE) biosynthesis, PA => PS => PE (M00093)
  Reductive pentose phosphate cycle (Calvin cycle) (M00165)
  CAM (Crassulacean acid metabolism), light (M00169)
  Arginine biosynthesis, ornithine => arginine (M00844)
  Glycogen biosynthesis, glucose-1P => glycogen/starch (M00854)
  Lipoic acid biosynthesis, plants and bacteria, octanoyl-ACP => dihydrolipoyl-E2/H (M00881)
  Molybdenum cofactor biosynthesis, GTP => molybdenum cofactor (M00880)
  Betaine degradation, bacteria, betaine => pyruvate (M00975)
  Proline degradation, proline => glutamate (M00970)
  Guanine ribonucleotide degradation, GMP => Urate (M00959)
  Cobalamin biosynthesis, aerobic, uroporphyrinogen III => precorrin 2 => cobyrinate a,c-diamide (M00925)
  UDP-GlcNAc biosynthesis, prokaryotes, Fru-6P => UDP-GlcNAc (M00909)
  Adenine ribonucleotide degradation, AMP => Urate (M00958)
  Ectoine degradation, ectoine => aspartate (M00919)
  UDP-MurNAc biosynthesis, Fru-6P => UDP-MurNAc (M00995)
  GDP-L-Fuc biosynthesis, GDP-Man => GDP-L-Fuc (M01016)
  PreQ1 biosynthesis, GTP => 7-Aminomethyl-7-deazaguanine (M00988)
  UDP-Xyl/L-Ara biosynthesis, UDP-Glc => UDP-Xyl => UDP-L-Ala (M00997)
  UDP-GlcA/GalA biosynthesis, UDP-Glc => UDP-GlcA => UDP-GalA (M00999)
  UDP-Galf biosynthesis, UDP-Glc => UDP-Galf (M01004)
  GDP-Man biosynthesis, Fru-6P => GDP-Man (M01000)

Related pathways:
  Glycolysis / Gluconeogenesis; Citrate cycle (TCA cycle); Pentose phosphate pathway; Pentose and glucuronate interconversions; Fructose and mannose metabolism; Galactose metabolism; Ascorbate and aldarate metabolism; Fatty acid biosynthesis; Fatty acid degradation; Mycolic acid biosynthesis; Ubiquinone and other terpenoid-quinone biosynthesis; Oxidative phosphorylation; Arginine biosynthesis; Purine metabolism; Pyrimidine metabolism; Alanine, aspartate and glutamate metabolism; Glycine, serine and threonine metabolism; Monobactam biosynthesis; Cysteine and methionine metabolism; Valine, leucine and isoleucine degradation; Valine, leucine and isoleucine biosynthesis; Lysine biosynthesis; Lysine degradation; Arginine and proline metabolism; Carbapenem biosynthesis; Histidine metabolism; Tyrosine metabolism; Phenylalanine metabolism; Chlorocyclohexane and chlorobenzene degradation; Benzoate degradation; Fluorobenzoate degradation; Tryptophan metabolism; Phenylalanine, tyrosine and tryptophan biosynthesis; Novobiocin biosynthesis; beta-Alanine metabolism; Taurine and hypotaurine metabolism; Phosphonate and phosphinate metabolism; Selenocompound metabolism; Cyanoamino acid metabolism; D-Amino acid metabolism; Glutathione metabolism; Starch and sucrose metabolism; Other glycan degradation; Amino sugar and nucleotide sugar metabolism; Streptomycin biosynthesis; Polyketide sugar unit biosynthesis; Lipopolysaccharide biosynthesis; Biosynthesis of various nucleotide sugars; Exopolysaccharide biosynthesis; Peptidoglycan biosynthesis; Teichoic acid biosynthesis; Glycerolipid metabolism; Inositol phosphate metabolism; Glycerophospholipid metabolism; Sphingolipid metabolism; Pyruvate metabolism; Dioxin degradation; Xylene degradation; Toluene degradation; Chloroalkane and chloroalkene degradation; Naphthalene degradation; Aminobenzoate degradation; Glyoxylate and dicarboxylate metabolism; Nitrotoluene degradation; Propanoate metabolism; Styrene degradation; Butanoate metabolism; C5-Branched dibasic acid metabolism; One carbon pool by folate; Methane metabolism; Carbon fixation by Calvin cycle; Other carbon fixation pathways; Thiamine metabolism; Riboflavin metabolism; Vitamin B6 metabolism; Nicotinate and nicotinamide metabolism; Pantothenate and CoA biosynthesis; Biotin metabolism; Lipoic acid metabolism; Folate biosynthesis; Atrazine degradation; Porphyrin metabolism; Terpenoid backbone biosynthesis; Carotenoid biosynthesis; Pinene, camphor and geraniol degradation; Nitrogen metabolism; Sulfur metabolism; Caprolactam degradation; Degradation of flavonoids; Biosynthesis of various plant secondary metabolites; Biosynthesis of unsaturated fatty acids
